One subsystem of AGORA2 Bacteroides sp 2 2 4, a genome-scale metabolic model of Bacteroides sp 2 2 4, version 2.01: 66 reactions and 38 genes.

1. 2,3-Cyclic UMP 3-nucleotidohydrolase, EC 3.1.4.16
   2,3-cyclic UMP(1-) + H2O => 3-UMP(2-) + H+  (cytosol)
   Genes: 469590.5.peg.2059 or 469590.5.peg.2587

2. 2,3-Cyclic CMP 3-nucleotidohydrolase, EC 3.1.4.16
   2,3-Cyclic CMP + H2O => 3-cmp + H+  (cytosol)
   Genes: 469590.5.peg.2059 or 469590.5.peg.2587

3. 2,3-Cyclic AMP 3-nucleotidohydrolase, EC 3.1.4.16
   2,3-Cyclic AMP + H2O => 3-AMP(2-) + H+  (cytosol)
   Genes: 469590.5.peg.2059 or 469590.5.peg.2587

4. 2,3-Cyclic GMP 3-nucleotidohydrolase, EC 3.1.4.16
   2,3-Cyclic GMP + H2O => 3-GMP + H+  (cytosol)
   Genes: 469590.5.peg.2059 or 469590.5.peg.2587

5. Adenylate Kinase, EC 2.7.4.3
   AMP + ATP <=> 2 ADP  (cytosol)
   Genes: 469590.5.2036_17.peg

6. Adentylate Kinase (GTP), EC 2.7.4.10, 2.7.4.4
   AMP + GTP <=> ADP + GDP  (cytosol)
   Genes: 469590.5.2036_17.peg

7. ADPribose Diphosphatase, EC 3.6.1.13
   ADPribose + H2O => AMP + 2 H+ + alpha-D-Ribose 5-phosphate  (cytosol)
   Genes: 469590.5.peg.309

8. Adenylyl-Selenate Kinase, EC 2.7.1.25
   Adenylylselenate + ATP => 3-Phosphoadenylylselenate + ADP + H+  (cytosol)
   Genes: 469590.5.peg.817

9. Adenylosuccinate Synthase, EC 6.3.4.4
   L-aspartate + GTP + IMP => N6-(1,2-Dicarboxyethyl)-AMP + GDP + 2 H+ + phosphate  (cytosol)
   Genes: 469590.5.318.peg

10. AMP nucleosidase, EC 3.2.2.4
   AMP + H2O => Adenine + alpha-D-Ribose 5-phosphate  (cytosol)
   Genes: 469590.5.peg.5638

11. Purine-Nucleoside Phosphorylase (Adenosine), EC 2.4.2.1
   Adenosine + phosphate <=> Adenine + alpha-D-Ribose 1-phosphate  (cytosol)
   Genes: 469590.5.peg.26 or 469590.5.peg.718

12. Purine-Nucleoside Phosphorylase (Xanthosine), EC 2.4.2.-, 2.4.2.1
   phosphate + xanthosine <=> alpha-D-Ribose 1-phosphate + Xanthine  (cytosol)
   Genes: 469590.5.peg.26 or 469590.5.peg.718

13. 3, 5-Bisphosphate Nucleotidase, EC 3.1.3.7, 3.1.3.97
   H2O + adenosine 3,5-bismonophosphate(4-) => AMP + phosphate  (cytosol)
   Genes: 469590.5.peg.819

14. ATPcytidine 5-Phosphotransferase, EC 2.7.1.213, 2.7.1.48
   ATP + Cytidine => ADP + CMP + H+  (cytosol)
   Genes: 469590.5.peg.1007 or 469590.5.peg.409

15. cytidine kinase (GTP), EC 2.7.1.213, 2.7.1.48
   Cytidine + GTP => CMP + GDP + H+  (cytosol)
   Genes: 469590.5.peg.1007 or 469590.5.peg.409

16. Cytidylate Kinase (CMP), EC 2.7.4.14, 2.7.4.25
   ATP + CMP <=> ADP + CDP  (cytosol)
   Genes: 469590.5.peg.3163 or 469590.5.peg.3205

17. adenylate kinase (CTP)
   AMP + CTP <=> ADP + CDP  (cytosol)
   Genes: 469590.5.2036_17.peg

18. Nucleoside-Diphosphate Kinase (ATP:CDP), EC 2.7.4.6
   ATP + CDP <=> ADP + CTP  (cytosol)
   Genes: 469590.5.peg.4029

19. ribonucleoside-triphosphate reductase (CTP), EC 1.17.4.2
   CTP + Reduced thioredoxin => dCTP + H2O + Oxidized thioredoxin  (cytosol)
   Genes: 469590.5.peg.3316 or 469590.5.peg.448

20. adenylate kinase (dCTP)
   AMP + dCTP <=> ADP + dCDP  (cytosol)
   Genes: 469590.5.2036_17.peg

21. Cytidylate Kinase (dCMP), EC 2.7.4.13, 2.7.4.14, 2.7.4.25
   ATP + dCMP <=> ADP + dCDP  (cytosol)
   Genes: 469590.5.peg.3163 or 469590.5.peg.3205

22. Nucleoside-Diphosphate Kinase (ATP:dCDP), EC 2.7.4.6
   ATP + dCDP <=> ADP + dCTP  (cytosol)
   Genes: 469590.5.peg.4029

23. Deoxyguanylate Kinase (dGMP:ATP), EC 2.7.4.12, 2.7.4.13, 2.7.4.8
   ATP + dGMP <=> ADP + dGDP  (cytosol)
   Genes: 469590.5.peg.3331

24. adenylate kinase (dGTP)
   AMP + dGTP <=> ADP + dGDP  (cytosol)
   Genes: 469590.5.2036_17.peg

25. Nucleoside-Diphosphate Kinase (ATP:dGDP), EC 2.7.4.6
   ATP + dGDP <=> ADP + dGTP  (cytosol)
   Genes: 469590.5.peg.4029

26. Nucleoside triphosphate tripolyhydrolase, EC 3.1.5.1
   dGTP + H2O => Deoxyguanosine + triphosphate(5-)  (cytosol)
   Genes: 469590.5.peg.1886 or 469590.5.peg.2699

27. adenylate kinase (Inorganic triphosphate), EC 2.7.4.3
   AMP + triphosphate(5-) <=> ADP + Diphosphate  (cytosol)
   Genes: 469590.5.peg.2036

28. Deoxyuridine Kinase (ATP:Deoxyuridine), EC 2.7.1.145, 2.7.1.21
   ATP + Deoxyuridine => ADP + dUMP + H+  (cytosol)
   Genes: 469590.5.peg.4919

29. Thymidylate Synthase, EC 2.1.1.45
   dUMP + 5,10-Methylenetetrahydrofolate => 7,8-Dihydrofolate + dTMP  (cytosol)
   Genes: 469590.5.3218_20.peg

30. DTMP Kinase, EC 2.7.4.12, 2.7.4.13, 2.7.4.9
   ATP + dTMP => ADP + dTDP  (cytosol)

31. adenylate kinase (dTTP)
   AMP + dTTP <=> ADP + dTDP  (cytosol)
   Genes: 469590.5.2036_17.peg

32. Nucleoside-Diphosphate Kinase (ATP:dTDP), EC 2.7.4.6
   ATP + dTDP <=> ADP + dTTP  (cytosol)
   Genes: 469590.5.peg.4029

33. ATP:dUMP Phosphotransferase, EC 3.2.1.18
   ATP + dUMP <=> ADP + dUDP  (cytosol)
   Genes: 469590.5.peg.4952

34. adenylate kinase (dUTP)
   AMP + dUTP <=> ADP + dUDP  (cytosol)
   Genes: 469590.5.2036_17.peg

35. Nucleoside-Diphosphate Kinase (ATP:dUDP), EC 2.7.4.6
   ATP + dUDP <=> ADP + dUTP  (cytosol)
   Genes: 469590.5.peg.4029

36. Deoxyuridine Phosphorylase, EC 2.4.2.1, 2.4.2.2, 2.4.2.3, 2.4.2.4
   Deoxyuridine + phosphate <=> 2-Deoxy-D-ribose 1-phosphate + uracil  (cytosol)
   Genes: 469590.5.peg.26 or 469590.5.peg.718

37. IMP Dehydrogenase, EC 1.1.1.205
   H2O + IMP + NAD+ => H+ + NADH + Xanthosine 5-phosphate  (cytosol)
   Genes: 469590.5.1780_19.peg or 469590.5.1926_19.peg or 469590.5.5144_19.peg

38. GMP Synthase, EC 6.3.5.2
   ATP + L-glutamine + H2O + Xanthosine 5-phosphate => AMP + L-glutamate + GMP + 2 H+ + Diphosphate  (cytosol)
   Genes: 469590.5.3953_17.peg

39. Guanylate Kinase (GMP:ATP), EC 2.7.4.8
   ATP + GMP <=> ADP + GDP  (cytosol)
   Genes: 469590.5.peg.3331

40. guanylate kinase (GMPdATP), EC 2.7.4.8
   dATP + GMP <=> dADP + GDP  (cytosol)
   Genes: 469590.5.peg.3331

41. adenylate kinase (dATP)
   AMP + dATP <=> ADP + dADP  (cytosol)
   Genes: 469590.5.2036_17.peg

42. Nucleoside-Diphosphate Kinase (ATP:dADP), EC 2.7.4.6
   ATP + dADP <=> ADP + dATP  (cytosol)
   Genes: 469590.5.peg.4029

43. ATP:AMP Phosphotransferase Ec:2.7.4.11
   ATP + dAMP(2-) <=> ADP + dADP  (cytosol)
   Genes: 469590.5.peg.2036

44. 5-Nucleotidase (GMP), EC 3.1.3.5
   GMP + H2O => Guanosine + phosphate  (cytosol)
   Genes: 469590.5.peg.2587 or (469590.5.peg.379 and 469590.5.peg.380 and 469590.5.peg.381)

45. Guanosine ribohydrolase, EC 3.2.2.1
   Guanosine + H2O => Guanine + D-ribose  (cytosol)
   Genes: 469590.5.peg.4166

46. 5-Nucleotidase (XMP), EC 3.1.3.5
   H2O + Xanthosine 5-phosphate => phosphate + xanthosine  (cytosol)
   Genes: 469590.5.peg.2587 or (469590.5.peg.379 and 469590.5.peg.380 and 469590.5.peg.381)

47. Xanthosine hydrolase, EC 3.2.2.8
   H2O + xanthosine => D-ribose + Xanthine  (cytosol)
   Genes: 469590.5.peg.4166

48. Inosine hydrolase, EC 3.2.2.8
   H2O + Inosine => Hypoxanthine + D-ribose  (cytosol)
   Genes: 469590.5.peg.4166

49. Nucleoside-Diphosphate Kinase (ATP:GDP), EC 2.7.4.6
   ATP + GDP <=> ADP + GTP  (cytosol)
   Genes: 469590.5.peg.4029

50. Nucleoside-Diphosphate Kinase (ATP:UDP), EC 2.7.4.6
   ATP + UDP <=> ADP + UTP  (cytosol)
   Genes: 469590.5.4029_16.peg

51. CTP Synthase (NH3), EC 6.3.4.2
   ATP + Ammonium + UTP => ADP + CTP + 2 H+ + phosphate  (cytosol)
   Genes: 469590.5.peg.3841

52. UTPcytidine 5-phosphotransferase, EC 2.7.1.48
   Cytidine + UTP => CMP + H+ + UDP  (cytosol)
   Genes: 469590.5.peg.1007 or 469590.5.peg.409

53. ribonucleoside-triphosphate reductase (UTP), EC 1.17.4.2
   Reduced thioredoxin + UTP => dUTP + H2O + Oxidized thioredoxin  (cytosol)
   Genes: 469590.5.peg.3316 or 469590.5.peg.448

54. Uridine triphosphate:AMP phosphotransferase, EC 2.7.4.10
   AMP + UTP <=> ADP + UDP  (cytosol)
   Genes: 469590.5.2036_17.peg

55. 5-Nucleotidase (dAMP), EC 3.1.3.5, 3.1.3.89
   dAMP(2-) + H2O => 2-deoxyadenosine + phosphate  (cytosol)
   Genes: 469590.5.peg.2587 or (469590.5.peg.379 and 469590.5.peg.380 and 469590.5.peg.381)

56. 5-Nucleotidase (AMP), EC 3.1.3.5
   AMP + H2O => Adenosine + phosphate  (cytosol)
   Genes: 469590.5.peg.2587 or (469590.5.peg.379 and 469590.5.peg.380 and 469590.5.peg.381)

57. 5-Nucleotidase (dGMP), EC 3.1.3.5, 3.1.3.89
   dGMP + H2O => Deoxyguanosine + phosphate  (cytosol)
   Genes: 469590.5.peg.2587 or (469590.5.peg.379 and 469590.5.peg.380 and 469590.5.peg.381)

58. guanosine-3,5-bis(diphosphate) 3-diphosphatase, EC 3.1.7.2
   H2O + Guanosine 3,5-bis(diphosphate) => GDP + Diphosphate  (cytosol)
   Genes: 469590.5.peg.4136

59. ribonucleoside-triphosphate reductase (ATP), EC 1.17.4.2
   ATP + Reduced thioredoxin => dATP + H2O + Oxidized thioredoxin  (cytosol)
   Genes: 469590.5.peg.3316 or 469590.5.peg.448

60. ribonucleoside-triphosphate reductase (GTP), EC 1.17.4.2
   GTP + Reduced thioredoxin => dGTP + H2O + Oxidized thioredoxin  (cytosol)
   Genes: 469590.5.peg.3316 or 469590.5.peg.448

61. Sulfate Adenylyltransferase, EC 2.7.7.4
   ATP + H+ + sulfate => 5-adenylyl sulfate(2-) + Diphosphate  (cytosol)
   Genes: 469590.5.815_9.peg or 469590.5.816_10.peg

62. Adenylyl-Sulfate Kinase, EC 2.7.1.25
   5-adenylyl sulfate(2-) + ATP => ADP + H+ + Phosphoadenosine phosphosulfate  (cytosol)
   Genes: 469590.5.817.peg

63. Thymidine Kinase (ATP:Thymidine), EC 2.7.1.145, 2.7.1.21
   ATP + Thymidine => ADP + dTMP + H+  (cytosol)
   Genes: 469590.5.peg.4919

64. UMP Kinase, EC 2.7.4.14, 2.7.4.22, 2.7.4.4
   ATP + UMP <=> ADP + UDP  (cytosol)
   Genes: 469590.5.peg.4952

65. ITPcytidine 5-phosphotransferase, EC 2.7.4.14
   Cytidine + ITP(3-) => CMP + H+ + IDP(3-)  (cytosol)
   Genes: 469590.5.peg.3163 or 469590.5.peg.3205

66. Nucleoside-Diphosphate Kinase (ATP:IDP), EC 2.7.4.6
   ATP + IDP(3-) <=> ADP + ITP(3-)  (cytosol)
   Genes: 469590.5.peg.4029

Genes: 469590.5.peg.2059, 469590.5.peg.2587, 469590.5.2036_17.peg, 469590.5.peg.2036, 469590.5.peg.309, 469590.5.peg.817, 469590.5.817.peg, 469590.5.318.peg, 469590.5.peg.5638, 469590.5.peg.819, 469590.5.peg.3841, 469590.5.peg.1007, 469590.5.peg.409, 469590.5.peg.3163, 469590.5.peg.3205, 469590.5.peg.3331, 469590.5.peg.4919, 469590.5.peg.26, 469590.5.peg.718, 469590.5.3953_17.peg, 469590.5.peg.4166, 469590.5.1780_19.peg, 469590.5.1926_19.peg, 469590.5.5144_19.peg, 469590.5.peg.4029, 469590.5.4029_16.peg, 469590.5.peg.379, 469590.5.peg.380, 469590.5.peg.381, 469590.5.peg.1886, 469590.5.peg.2699, 469590.5.peg.4136, 469590.5.peg.3316, 469590.5.peg.448, 469590.5.815_9.peg, 469590.5.816_10.peg, 469590.5.3218_20.peg, 469590.5.peg.4952

Subsystem: Nucleotide interconversion